KBase model GCF_000980835.1: Starch and sucrose metabolism
Organism: Corynebacterium kutscheri
7 reactions and 6 genes.
The model file names no subsystems; reactions are grouped by the subsystem or pathway that their identifiers have in BiGG, VMH, KEGG or MetaCyc, so a group may be only a fragment of its pathway.

1. maltose glucohydrolase (rxn00022_c0), EC 3.2.1.20
   H2O + Maltose -> 2 D-Glucose  (cytosol)
   Genes: UL82_RS01710
   KEGG R06084

2. Amylomaltase (maltotetraose) (rxn08127_c0), EC 2.4.1.25, 2.4.1.8, 3.2.1.20
   Maltose + Maltotetraose <-> D-Glucose + Maltopentaose  (cytosol)
   Genes: UL82_RS03605

3. Amylomaltase (maltopentaose) (rxn08128_c0), EC 2.4.1.25, 2.4.1.8, 3.2.1.20
   Maltose + Maltopentaose <-> D-Glucose + Maltohexaose  (cytosol)
   Genes: UL82_RS03605

4. Amylomaltase (maltotriose) (rxn08126_c0), EC 2.4.1.25, 2.4.1.8, 3.2.1.20
   Maltose + Amylotriose <-> D-Glucose + Maltotetraose  (cytosol)
   Genes: UL82_RS03605

5. Maltose alpha-D-glucosylmutase (rxn01134_c0), EC 5.4.99.16
   Maltose <-> TRHL  (cytosol)
   Genes: UL82_RS03580 and UL82_RS01715
   KEGG R06218

6. ATP:alpha-D-glucose-1-phosphate adenylyltransferase (rxn00695_c0), EC 2.7.7.27
   ATP + Glucose-1-phosphate <-> PPi + ADPglucose  (cytosol)
   Genes: UL82_RS07545
   KEGG R00948

7. Trehalose-6-phosphate phosphohydrolase (rxn02004_c0), EC 3.1.3.12
   H2O + Trehalose 6-phosphate -> Phosphate + TRHL  (cytosol)
   Genes: UL82_RS02610
   KEGG R06228